RNS in an organism or community that the file does not name
Subsystem of alpha_day_rs (Subasree514/Flux_Simulations), a genome-scale metabolic model of an organism or community that the file does not name. It holds 5 reactions.

1. Peroxynitrite isomerase Rv2717c,Cytoplasmic, EC 5.99.-.-
   Peroxynitrite -> Nitrate  (cytoplasm)

2. no:gthrd,Peroxisomal
   Nitrosonium + GSH <-> S-Nitrosoglutathione  (peroxisome)

3. no:gthrd,Choroplastic
   GSH + Nitrosonium <-> S-Nitrosoglutathione  (plastid)

4. no:gthrd,Cytoplasmic
   Nitrosonium + GSH <-> S-Nitrosoglutathione  (cytoplasm)

5. Repair of tyrosine radical
   H+ + SUPER-OXIDE + Tyrosine radical -> OXYGEN-MOLECULE + L-Tyrosine  (cytoplasm)